Lactobacillus plantarum strain TL2766 (Tjmoutinho/Lactobacillus): Fructose and mannose metabolism
Organism: Lactiplantibacillus plantarum
9 reactions and 11 genes.
The model file names no subsystems; reactions are grouped by the subsystem or pathway that their identifiers have in BiGG, VMH, KEGG or MetaCyc, so a group may be only a fragment of its pathway.

reaction | equation | compartment | EC | gene rule | PMID
rxn03886_c: D-sorbitol-6-phosphate:NAD 2-oxidoreductase | NAD + Sorbitol 6-phosphate <-> NADH + H+ + D-fructose-6-phosphate | cytosol | 1.1.1.140 | 1590_._270_._peg_._2440 or 1590_._270_._peg_._2440 | -
rxn02262_c: ATP:6-deoxy-L-galactose 1-phosphotransferase | ATP + L-Fucose <-> ADP + H+ + L-Fucose 1-phosphate | cytosol | 2.7.1.52 | 1590_._270_._peg_._1818 | -
rxn00627_c: ATP:D-fructose 1-phosphotransferase | ATP + D-Fructose <-> ADP + H+ + D-fructose-1-phosphate | cytosol | 2.7.1.3 | 1590_._270_._peg_._1989 | -
rxn01492_c: ATP:D-fructose-1-phosphate 6-phosphotransferase | ATP + D-fructose-1-phosphate <-> ADP + H+ + D-fructose-1,6-bisphosphate | cytosol | 2.7.1.56 | 1590_._270_._peg_._1818 or 1590_._270_._peg_._2565 | -
rxn01870_c: D-Fructose 1-phosphate D-glyceraldehyde-3-phosphate-lyase | D-fructose-1-phosphate <-> Glycerone-phosphate + D-Glyceraldehyde | cytosol | 4.1.2.13 | 1590_._270_._peg_._2298 | -
rxn01621_c: L-Rhamnulose-1-phosphate lactaldehyde-lyase | L-Rhamnulose 1-phosphate <-> Glycerone-phosphate + L-Lactaldehyde | cytosol | 4.1.2.19 | 1590_._270_._peg_._2474 or (1590_._270_._peg_._2502 or 1590_._270_._peg_._256) | -
rxn00780_c: ATP:D-glyceraldehyde 3-phosphotransferase | ATP + D-Glyceraldehyde <-> ADP + H+ + Glyceraldehyde3-phosphate | cytosol | 2.7.1.28 | 1590_._270_._peg_._2758 | -
rxn01761_c: L-Rhamnose ketol-isomerase | L-Rhamnose <-> L-Rhamnulose | cytosol | 5.3.1.14 | 1590_._270_._peg_._2473 or 1590_._270_._peg_._2473 | -
rxn02161_c: ATP:L-rhamnulose 1-phosphotransferase | ATP + L-Rhamnulose <-> ADP + H+ + L-Rhamnulose 1-phosphate | cytosol | 2.7.1.5 | 1590_._270_._peg_._2471 | -